A KEGG organism pathway
Organism: Escherichia coli O104:H4 2011C-3493 (EAEC) (Prokaryotes > Bacteria > Enterobacteria > Escherichia)
Derived from the reference map by orthology, which does not show that the pathway is active here.

Reaction sequence 1
(1) ADP => dADP. dADP + Thioredoxin disulfide + H2O <=> Thioredoxin + ADP (R02017, EC 1.17.4.1). Catalysed by ribonucleoside-diphosphate reductase alpha chain: O3K_06175, O3K_08310; ribonucleoside-diphosphate reductase beta chain: nrdF (O3K_06170), nrdB (O3K_08305).
(2) dADP <=> dATP. ATP + dADP <=> ADP + dATP (R01137, EC 2.7.4.6). Catalysed by nucleoside-diphosphate kinase: ndk (O3K_06825).
(3) New starting compound: GDP => dGDP. dGDP + Thioredoxin disulfide + H2O <=> GDP + Thioredoxin (R02019, EC 1.17.4.1). Catalysed by ribonucleoside-diphosphate reductase alpha chain: O3K_06175, O3K_08310; ribonucleoside-diphosphate reductase beta chain: nrdF, nrdB.
(4) dGDP <=> dGTP. ATP + dGDP <=> ADP + dGTP (R01857, EC 2.7.4.6). Catalysed by nucleoside-diphosphate kinase: ndk.
(5) New starting compound: CDP => dCDP. dCDP + Thioredoxin disulfide + H2O <=> Thioredoxin + CDP (R02024, EC 1.17.4.1). Catalysed by ribonucleoside-diphosphate reductase alpha chain: O3K_06175, O3K_08310; ribonucleoside-diphosphate reductase beta chain: nrdF, nrdB.
(6) dCDP <=> dCTP. ATP + dCDP <=> ADP + dCTP (R02326, EC 2.7.4.6). Catalysed by nucleoside-diphosphate kinase: ndk.
(7) New starting compound: UDP <=> dUDP. dUDP + Thioredoxin disulfide + H2O <=> Thioredoxin + UDP (R02018, EC 1.17.4.1). Catalysed by ribonucleoside-diphosphate reductase alpha chain: O3K_06175, O3K_08310; ribonucleoside-diphosphate reductase beta chain: nrdF, nrdB.
(8) dUDP <=> dUTP. ATP + dUDP <=> ADP + dUTP (R02331, EC 2.7.4.6). Catalysed by nucleoside-diphosphate kinase: ndk.

Reaction sequence 2
(1) UDP <=> dUDP. Reaction R02018 (O3K_06175, O3K_08310, nrdF, nrdB), as in step 7 of reaction sequence 1.
(2) dUDP <=> dUTP. Reaction R02331 (ndk), as in step 8 of reaction sequence 1.
(3) dUTP => dUMP. dUTP + H2O <=> dUMP + Diphosphate (R02100, EC 3.6.1.23). Catalysed by dUTP diphosphatase: dut (O3K_00640).
(4) dUMP => dTMP. dUMP + 5,10-Methylenetetrahydrofolate <=> Dihydrofolate + dTMP (R02101, EC 2.1.1.45). Catalysed by thymidylate synthase: thyA (O3K_05375).
(5) dTMP => dTDP. ATP + dTMP <=> ADP + dTDP (R02094, EC 2.7.4.9). Catalysed by dTMP kinase: tmk (O3K_15070).
(6) dTDP <=> dTTP. ATP + dTDP <=> ADP + dTTP (R02093, EC 2.7.4.6). Catalysed by nucleoside-diphosphate kinase: ndk.

Reaction sequence 3
(1) IMP => Xanthosine 5'-phosphate. IMP + NAD+ + H2O <=> Xanthosine 5'-phosphate + NADH + H+ (R01130, EC 1.1.1.205). Catalysed by IMP dehydrogenase: O3K_06875.
(2) Xanthosine 5'-phosphate => GMP. ATP + Xanthosine 5'-phosphate + Ammonia <=> AMP + Diphosphate + GMP (R01230, EC 6.3.5.2). Catalysed by GMP synthase (glutamine-hydrolysing): guaA (O3K_06880). Alternatively: ATP + Xanthosine 5'-phosphate + L-Glutamine + H2O <=> AMP + Diphosphate + GMP + L-Glutamate (R01231, EC 6.3.5.2). Catalysed by GMP synthase (glutamine-hydrolysing): guaA.
(3) GMP <=> GDP. ATP + GMP <=> ADP + GDP (R00332, EC 2.7.4.8). Catalysed by guanylate kinase: gmk (O3K_00600).
(4) GDP <=> GTP. ATP + GDP <=> ADP + GTP (R00330, EC 2.7.4.6). Catalysed by nucleoside-diphosphate kinase: ndk.

Reaction sequence 4
(1) UMP <=> UDP. ATP + UMP <=> ADP + UDP (R00158, EC 2.7.4.22). Catalysed by uridylate kinase: pyrH (O3K_20715).
(2) UDP <=> UTP. ATP + UDP <=> ADP + UTP (R00156, EC 2.7.4.6). Catalysed by nucleoside-diphosphate kinase: ndk.
(3) UTP => CTP. ATP + UTP + Ammonia <=> ADP + Orthophosphate + CTP (R00571, EC 6.3.4.2). Catalysed by CTP synthase: pyrG (O3K_05610). Alternatively: ATP + UTP + L-Glutamine + H2O <=> ADP + Orthophosphate + CTP + L-Glutamate (R00573, EC 6.3.4.2). Catalysed by CTP synthase: pyrG.
(4) CTP <=> CDP. ATP + CDP <=> ADP + CTP (R00570, EC 2.7.4.6). Catalysed by nucleoside-diphosphate kinase: ndk.

Reaction sequence 5 (genes listed for only part of it)
(1) AMP => IMP. Reaction R00181. No gene is listed for this step.
(2) IMP => Inosine. IMP + H2O <=> Inosine + Orthophosphate (R01126, EC 3.1.3.5, 3.1.3.-). Catalysed by 5'-nucleotidase: O3K_18265; 5'/3'-nucleotidase: surE (O3K_05810); 5'-nucleotidase / UDP-sugar diphosphatase: ushA (O3K_19090); GMP/IMP 5'-nucleotidase: O3K_02075.
(3) From the substrate of step 1: AMP => Adenosine. AMP + H2O <=> Adenosine + Orthophosphate (R00183, EC 3.1.3.5). Catalysed by 5'-nucleotidase: O3K_18265; 5'/3'-nucleotidase: surE; 5'-nucleotidase / UDP-sugar diphosphatase: ushA.
(4) Adenosine => Inosine. Adenosine + H2O <=> Inosine + Ammonia (R01560, EC 3.5.4.4). Catalysed by adenosine deaminase: O3K_12120; purine-nucleoside/S-methyl-5'-thioadenosine phosphorylase / adenosine deaminase: O3K_06455.
(5) Inosine <=> Hypoxanthine. Inosine + Orthophosphate <=> Hypoxanthine + alpha-D-Ribose 1-phosphate (R01863, EC 2.4.2.1). Catalysed by purine-nucleoside phosphorylase: O3K_07370; purine-nucleoside phosphorylase: deoD (O3K_21625); purine-nucleoside/S-methyl-5'-thioadenosine phosphorylase / adenosine deaminase: O3K_06455; purine/pyrimidine-nucleoside phosphorylase: O3K_19555.
(6) Hypoxanthine => Xanthine. Hypoxanthine + NAD+ + H2O <=> Xanthine + NADH + H+ (R01768, EC 1.17.1.4). Catalysed by xanthine dehydrogenase molybdenum-binding subunit: O3K_05135; xanthine dehydrogenase YagR molybdenum-binding subunit: O3K_20070; xanthine dehydrogenase YagS FAD-binding subunit: O3K_20065; xanthine dehydrogenase FAD-binding subunit: O3K_05130; xanthine dehydrogenase iron-sulfur-binding subunit: O3K_05125; xanthine dehydrogenase YagT iron-sulfur-binding subunit: O3K_20060.
(7) Xanthine => Urate. Xanthine + NAD+ + H2O <=> Urate + NADH + H+ (R02103, EC 1.17.1.4). Catalysed by xanthine dehydrogenase molybdenum-binding subunit: O3K_05135; xanthine dehydrogenase YagR molybdenum-binding subunit: O3K_20070; xanthine dehydrogenase YagS FAD-binding subunit: O3K_20065; xanthine dehydrogenase FAD-binding subunit: O3K_05130; xanthine dehydrogenase iron-sulfur-binding subunit: O3K_05125; xanthine dehydrogenase YagT iron-sulfur-binding subunit: O3K_20060.

Reaction sequence 6
(1) IMP => N6-(1,2-Dicarboxyethyl)-AMP. GTP + IMP + L-Aspartate <=> GDP + Orthophosphate + N6-(1,2-Dicarboxyethyl)-AMP (R01135, EC 6.3.4.4). Catalysed by adenylosuccinate synthase: O3K_22760.
(2) N6-(1,2-Dicarboxyethyl)-AMP => AMP. N6-(1,2-Dicarboxyethyl)-AMP <=> Fumarate + AMP (R01083, EC 4.3.2.2). Catalysed by adenylosuccinate lyase: O3K_14905.
(3) AMP <=> ADP. ATP + AMP <=> 2 ADP (R00127, EC 2.7.4.3). Catalysed by adenylate kinase: adk (O3K_19120).
(4) ADP <=> ATP. ATP + NDP <=> ADP + Nucleoside triphosphate (R00331, EC 2.7.4.6). Catalysed by nucleoside-diphosphate kinase: ndk.

Reaction sequence 7
(1) GMP => Guanosine. GMP + H2O <=> Guanosine + Orthophosphate (R01227, EC 3.1.3.5, 3.1.3.-). Catalysed by 5'-nucleotidase: O3K_18265; 5'/3'-nucleotidase: surE; 5'-nucleotidase / UDP-sugar diphosphatase: ushA; GMP/IMP 5'-nucleotidase: O3K_02075.
(2) Guanosine <=> Guanine. Guanosine + Orthophosphate <=> Guanine + alpha-D-Ribose 1-phosphate (R02147, EC 2.4.2.1). Catalysed by purine-nucleoside phosphorylase: O3K_07370; purine-nucleoside phosphorylase: deoD; purine-nucleoside/S-methyl-5'-thioadenosine phosphorylase / adenosine deaminase: O3K_06455; purine/pyrimidine-nucleoside phosphorylase: O3K_19555.
(3) Guanine => Xanthine. Guanine + H2O <=> Xanthine + Ammonia (R01676, EC 3.5.4.3). Catalysed by guanine deaminase: O3K_05050.
(4) Xanthine => Urate. Reaction R02103 (O3K_05135, O3K_20070, O3K_20065, O3K_05130, O3K_05125, O3K_20060), as in step 7 of reaction sequence 5.

Further reactions
  AMP => Adenine. AMP + H2O <=> Adenine + D-Ribose 5-phosphate (R00182, EC 3.2.2.4). Catalysed by AMP nucleosidase: O3K_09645; pyrimidine/purine-5'-nucleotide nucleosidase: O3K_05520.
  Adenine <=> AMP. AMP + Diphosphate <=> Adenine + 5-Phospho-alpha-D-ribose 1-diphosphate (R00190, EC 2.4.2.7). Catalysed by adenine phosphoribosyltransferase: O3K_19145.
  Adenine => Hypoxanthine. Adenine + H2O <=> Hypoxanthine + Ammonia (R01244, EC 3.5.4.2). Catalysed by adenine deaminase: O3K_00200.
  Hypoxanthine => IMP. IMP + Diphosphate <=> Hypoxanthine + 5-Phospho-alpha-D-ribose 1-diphosphate (R01132, EC 2.4.2.8). Catalysed by hypoxanthine phosphoribosyltransferase: O3K_20940.
  GMP => IMP. IMP + Ammonia + NADP+ <=> GMP + NADPH + H+ (R01134, EC 1.7.1.7). Catalysed by GMP reductase: O3K_21040.
  dGTP => Deoxyguanosine. dGTP + H2O <=> Deoxyguanosine + Triphosphate (R01856, EC 3.1.5.1). Catalysed by dGTPase: dgt (O3K_20760).
  dGMP => Deoxyguanosine. dGMP + H2O <=> Deoxyguanosine + Orthophosphate (R01968, EC 3.1.3.5, 3.1.3.89). Catalysed by 5'-nucleotidase: O3K_18265; 5'/3'-nucleotidase: surE; 5'-nucleotidase: O3K_10320; 5'-deoxynucleotidase: O3K_08045; 5'-nucleotidase / UDP-sugar diphosphatase: ushA.
  Deoxyguanosine <=> Guanine. Deoxyguanosine + Orthophosphate <=> Guanine + 2-Deoxy-D-ribose 1-phosphate (R01969, EC 2.4.2.1). Catalysed by purine-nucleoside phosphorylase: O3K_07370; purine-nucleoside phosphorylase: deoD.
  Guanine => GMP. GMP + Diphosphate <=> Guanine + 5-Phospho-alpha-D-ribose 1-diphosphate (R01229, EC 2.4.2.22, 2.4.2.8). Catalysed by hypoxanthine phosphoribosyltransferase: O3K_20940; xanthine phosphoribosyltransferase: O3K_20275.
  dGMP <=> dGDP. ATP + dGMP <=> ADP + dGDP (R02090, EC 2.7.4.8). Catalysed by guanylate kinase: gmk.
  CMP => Cytosine. CMP + H2O <=> Cytosine + D-Ribose 5-phosphate (R00510, EC 3.2.2.10). Catalysed by pyrimidine/purine-5'-nucleotide nucleosidase: O3K_05520.
  Cytosine => Uracil. Cytosine + H2O <=> Uracil + Ammonia (R00974, EC 3.5.4.1). Catalysed by cytosine/creatinine deaminase: O3K_19790.
  Uracil => UMP. UMP + Diphosphate <=> Uracil + 5-Phospho-alpha-D-ribose 1-diphosphate (R00966, EC 2.4.2.9). Catalysed by uracil phosphoribosyltransferase: upp (O3K_06930).
  UMP => Uridine. UMP + H2O <=> Uridine + Orthophosphate (R00963, EC 3.1.3.5, 3.1.3.-). Catalysed by 5'-nucleotidase: O3K_18265; 5'/3'-nucleotidase: surE; pyrimidine 5'-nucleotidase: O3K_21680; 5'-nucleotidase / UDP-sugar diphosphatase: ushA.
  Uridine => UMP. ATP + Uridine <=> ADP + UMP (R00964, EC 2.7.1.48). Catalysed by uridine kinase: O3K_09095.
  UMP => Uracil. UMP + H2O <=> Uracil + D-Ribose 5-phosphate (R12955, EC 3.2.2.10). Catalysed by pyrimidine/purine-5'-nucleotide nucleosidase: O3K_05520.
  Uridine => UMP. GTP + Uridine <=> GDP + UMP (R00968, EC 2.7.1.48). Catalysed by uridine kinase: O3K_09095.
  Uridine => Uracil. Uridine + H2O <=> Uracil + D-Ribose (R01080, EC 3.2.2.8). Catalysed by pyrimidine-specific ribonucleoside hydrolase: rihA (O3K_18335); ribosylpyrimidine nucleosidase: rihB (O3K_08635); non-specific riboncleoside hydrolase: O3K_21400.
  Uridine <=> Uracil. Uridine + Orthophosphate <=> Uracil + alpha-D-Ribose 1-phosphate (R01876, EC 2.4.2.2, 2.4.2.3). Catalysed by uridine phosphorylase: O3K_24700; purine/pyrimidine-nucleoside phosphorylase: O3K_19555.
  CMP => Cytidine. CMP + H2O <=> Cytidine + Orthophosphate (R00511, EC 3.1.3.5, 3.1.3.-). Catalysed by 5'-nucleotidase: O3K_18265; 5'/3'-nucleotidase: surE; pyrimidine 5'-nucleotidase: O3K_21680; 5'-nucleotidase / UDP-sugar diphosphatase: ushA.
  Cytidine => CMP. ATP + Cytidine <=> ADP + CMP (R00513, EC 2.7.1.48). Catalysed by uridine kinase: O3K_09095.
  CMP <=> CDP. ATP + CMP <=> ADP + CDP (R00512, EC 2.7.4.25). Catalysed by CMP/dCMP kinase: cmk (O3K_16800).
  Cytidine => CMP. GTP + Cytidine <=> GDP + CMP (R00517, EC 2.7.1.48). Catalysed by uridine kinase: O3K_09095.
  Cytidine => Uridine. Cytidine + H2O <=> Uridine + Ammonia (R01878, EC 3.5.4.5). Catalysed by cytidine deaminase: O3K_08730.
  Cytidine => Cytosine. Cytidine + H2O <=> Cytosine + D-Ribose (R02137, EC 3.2.2.8). Catalysed by pyrimidine-specific ribonucleoside hydrolase: rihA; ribosylpyrimidine nucleosidase: rihB; non-specific riboncleoside hydrolase: O3K_21400.
  Cytidine <=> Cytosine. Cytidine + Orthophosphate <=> Cytosine + alpha-D-Ribose 1-phosphate (R02296, EC 2.4.2.2). Catalysed by purine/pyrimidine-nucleoside phosphorylase: O3K_19555.
  dCTP => dCMP. dCTP + H2O <=> dCMP + Diphosphate (R01668, EC 3.6.1.65). Catalysed by (d)CTP diphosphatase: O3K_11165.
  dUMP => dUDP. ATP + dUMP <=> ADP + dUDP (R02098, EC 2.7.4.9). Catalysed by dTMP kinase: tmk.
  dUMP => Deoxyuridine. dUMP + H2O <=> Deoxyuridine + Orthophosphate (R02102, EC 3.1.3.5, 3.1.3.89, 3.1.3.-). Catalysed by 5'-nucleotidase: O3K_18265; 5'/3'-nucleotidase: surE; 5'-nucleotidase: O3K_10320; 5'-deoxynucleotidase: O3K_08045; pyrimidine 5'-nucleotidase: O3K_21680; 5'-nucleotidase / UDP-sugar diphosphatase: ushA.
  Deoxyuridine => dUMP. ATP + Deoxyuridine <=> ADP + dUMP (R02099, EC 2.7.1.21). Catalysed by thymidine kinase: O3K_14460.
  dCMP => Deoxycytidine. dCMP + H2O <=> Deoxycytidine + Orthophosphate (R01664, EC 3.1.3.5, 3.1.3.89, 3.1.3.-). Catalysed by 5'-nucleotidase: O3K_18265; 5'/3'-nucleotidase: surE; 5'-nucleotidase: O3K_10320; 5'-deoxynucleotidase: O3K_08045; pyrimidine 5'-nucleotidase: O3K_21680; 5'-nucleotidase / UDP-sugar diphosphatase: ushA.
  dCMP <=> dCDP. ATP + dCMP <=> ADP + dCDP (R01665, EC 2.7.4.25). Catalysed by CMP/dCMP kinase: cmk.
  Deoxycytidine => Deoxyuridine. Deoxycytidine + H2O <=> Deoxyuridine + Ammonia (R02485, EC 3.5.4.5). Catalysed by cytidine deaminase: O3K_08730.
  dCTP => dUTP. dCTP + H2O <=> dUTP + Ammonia (R02325, EC 3.5.4.13). Catalysed by dCTP deaminase: dcd (O3K_09100).
  dTMP => Thymidine. dTMP + H2O <=> Thymidine + Orthophosphate (R01569, EC 3.1.3.5, 3.1.3.89, 3.1.3.-). Catalysed by 5'-nucleotidase: O3K_18265; 5'/3'-nucleotidase: surE; 5'-nucleotidase: O3K_10320; 5'-deoxynucleotidase: O3K_08045; pyrimidine 5'-nucleotidase: O3K_21680; 5'-nucleotidase / UDP-sugar diphosphatase: ushA.
  Thymidine => dTMP. ATP + Thymidine <=> ADP + dTMP (R01567, EC 2.7.1.21). Catalysed by thymidine kinase: O3K_14460.
  dTMP => Thymine. dTMP + H2O <=> Thymine + 2-Deoxy-D-ribose 1-phosphate (R12956, EC 3.2.2.10). Catalysed by pyrimidine/purine-5'-nucleotide nucleosidase: O3K_05520.
  Thymidine <=> Thymine. Thymidine + Orthophosphate <=> Thymine + 2-Deoxy-D-ribose 1-phosphate (R01570, EC 2.4.2.2, 2.4.2.4). Catalysed by thymidine phosphorylase: deoA (O3K_21635); purine/pyrimidine-nucleoside phosphorylase: O3K_19555.
  dTTP => dTMP. dTTP + H2O <=> dTMP + Diphosphate (R11323, EC 3.6.1.9, 3.6.1.-). Catalysed by nucleoside triphosphate diphosphatase: mazG (O3K_05605); nucleoside triphosphate pyrophosphatase: O3K_02730.
  Inosine <=> IMP. ATP + Inosine <=> ADP + IMP (R01131, EC 2.7.1.73). Catalysed by inosine kinase: O3K_19105.
  Adenosine <=> Adenine. Adenosine + Orthophosphate <=> Adenine + alpha-D-Ribose 1-phosphate (R01561, EC 2.4.2.1). Catalysed by purine-nucleoside phosphorylase: O3K_07370; purine-nucleoside phosphorylase: deoD; purine-nucleoside/S-methyl-5'-thioadenosine phosphorylase / adenosine deaminase: O3K_06455; purine/pyrimidine-nucleoside phosphorylase: O3K_19555.
  Xanthine => Xanthosine 5'-phosphate. Xanthosine 5'-phosphate + Diphosphate <=> Xanthine + 5-Phospho-alpha-D-ribose 1-diphosphate (R02142, EC 2.4.2.22, 2.4.2.8). Catalysed by hypoxanthine phosphoribosyltransferase: O3K_20940; xanthine phosphoribosyltransferase: O3K_20275.
  Xanthosine 5'-phosphate => Xanthosine. Xanthosine 5'-phosphate + H2O <=> Xanthosine + Orthophosphate (R02719, EC 3.1.3.5). Catalysed by 5'-nucleotidase: O3K_18265; 5'/3'-nucleotidase: surE; 5'-nucleotidase / UDP-sugar diphosphatase: ushA.
  Xanthosine <=> Xanthine. Xanthosine + Orthophosphate <=> Xanthine + alpha-D-Ribose 1-phosphate (R02297, EC 2.4.2.1). Catalysed by purine-nucleoside phosphorylase: O3K_07370; purine-nucleoside phosphorylase: deoD; purine/pyrimidine-nucleoside phosphorylase: O3K_19555.
  ATP => AMP. ATP + H2O <=> AMP + Diphosphate (R00087, EC 3.6.1.9). Catalysed by nucleoside triphosphate diphosphatase: mazG.
  ATP => dATP. ATP + Formate <=> dATP + CO2 + H2O (R11634, EC 1.1.98.6). Catalysed by ribonucleoside-triphosphate reductase (formate): O3K_22450.
  GTP => GMP. GTP + H2O <=> GMP + Diphosphate (R00426, EC 3.6.1.9). Catalysed by nucleoside triphosphate diphosphatase: mazG.
  GTP => dGTP. GTP + Formate <=> dGTP + CO2 + H2O (R11633, EC 1.1.98.6). Catalysed by ribonucleoside-triphosphate reductase (formate): O3K_22450.
  UTP => UMP. UTP + H2O <=> UMP + Diphosphate (R00662, EC 3.6.1.9, 3.6.1.-). Catalysed by nucleoside triphosphate diphosphatase: mazG; nucleoside triphosphate pyrophosphatase: O3K_02730; UTP pyrophosphatase: O3K_03530.
  UTP => dUTP. UTP + Formate <=> dUTP + CO2 + H2O (R11635, EC 1.1.98.6). Catalysed by ribonucleoside-triphosphate reductase (formate): O3K_22450.
  CTP => CMP. CTP + H2O <=> CMP + Diphosphate (R00515, EC 3.6.1.65, 3.6.1.9, 3.6.1.-). Catalysed by nucleoside triphosphate diphosphatase: mazG; nucleoside triphosphate pyrophosphatase: O3K_02730; (d)CTP diphosphatase: O3K_11165.
  CTP => dCTP. CTP + Formate <=> dCTP + CO2 + H2O (R11636, EC 1.1.98.6). Catalysed by ribonucleoside-triphosphate reductase (formate): O3K_22450.
  Guanosine <=> GMP. ATP + Guanosine <=> ADP + GMP (R01228, EC 2.7.1.73). Catalysed by inosine kinase: O3K_19105.
  XTP => Xanthosine 5'-phosphate. XTP + H2O <=> Xanthosine 5'-phosphate + Diphosphate (R02720, EC 3.6.1.66). Catalysed by XTP/dITP diphosphohydrolase: O3K_04680.
  dIDP <=> dITP. ATP + dIDP <=> ADP + dITP (R03530, EC 2.7.4.6). Catalysed by nucleoside-diphosphate kinase: ndk.
  dITP => 2'-Deoxyinosine 5'-phosphate. dITP + H2O <=> 2'-Deoxyinosine 5'-phosphate + Diphosphate (R03531, EC 3.6.1.66). Catalysed by XTP/dITP diphosphohydrolase: O3K_04680.
  2'-Deoxyinosine 5'-phosphate => Deoxyinosine. 2'-Deoxyinosine 5'-phosphate + H2O <=> Deoxyinosine + Orthophosphate (R12958, EC 3.1.3.5, 3.1.3.89). Catalysed by 5'-nucleotidase: O3K_18265; 5'/3'-nucleotidase: surE; 5'-nucleotidase: O3K_10320; 5'-deoxynucleotidase: O3K_08045; 5'-nucleotidase / UDP-sugar diphosphatase: ushA.
  Deoxyinosine <=> Hypoxanthine. Deoxyinosine + Orthophosphate <=> Hypoxanthine + 2-Deoxy-D-ribose 1-phosphate (R02748, EC 2.4.2.1). Catalysed by purine-nucleoside phosphorylase: O3K_07370; purine-nucleoside phosphorylase: deoD.
  XTP => XDP. XTP + H2O <=> XDP + Orthophosphate (R12589, EC 3.6.1.73). Catalysed by inosine/xanthosine triphosphatase: O3K_21575.
  ITP => IDP. ITP + H2O <=> IDP + Orthophosphate (R00719, EC 3.6.1.73). Catalysed by inosine/xanthosine triphosphatase: O3K_21575.
  IDP <=> ITP. ATP + IDP <=> ADP + ITP (R00722, EC 2.7.4.6). Catalysed by nucleoside-diphosphate kinase: ndk.
  dAMP <=> dADP. ATP + dAMP <=> ADP + dADP (R01547, EC 2.7.4.3). Catalysed by adenylate kinase: adk.
  dAMP => Deoxyadenosine. dAMP + H2O <=> Deoxyadenosine + Orthophosphate (R02088, EC 3.1.3.5, 3.1.3.89). Catalysed by 5'-nucleotidase: O3K_18265; 5'/3'-nucleotidase: surE; 5'-nucleotidase: O3K_10320; 5'-deoxynucleotidase: O3K_08045; 5'-nucleotidase / UDP-sugar diphosphatase: ushA.
  Deoxyadenosine => Deoxyinosine. Deoxyadenosine + H2O <=> Deoxyinosine + Ammonia (R02556, EC 3.5.4.4). Catalysed by adenosine deaminase: O3K_12120.
  Deoxyadenosine <=> Adenine. Deoxyadenosine + Orthophosphate <=> Adenine + 2-Deoxy-D-ribose 1-phosphate (R02557, EC 2.4.2.1). Catalysed by purine-nucleoside phosphorylase: O3K_07370; purine-nucleoside phosphorylase: deoD.

Name of this pathway: Nucleotide metabolism - Escherichia coli O104:H4 2011C-3493 (EAEC)
KEGG pathway esl01232
Class: Pathway map

Modules complete in this genome
  Adenine ribonucleotide biosynthesis, IMP => ADP,ATP (M00049)
  Guanine ribonucleotide biosynthesis, IMP => GDP,GTP (M00050)
  Pyrimidine ribonucleotide biosynthesis, UMP => UDP/UTP,CDP/CTP (M00052)
  Deoxyribonucleotide biosynthesis, ADP/GDP/CDP/UDP => dATP/dGTP/dCTP/dUTP (M00053)
  Pyrimidine deoxyribonucleotide biosynthesis, UDP => dTTP (M00938)
  Guanine ribonucleotide degradation, GMP => Urate (M00959)
  Adenine ribonucleotide degradation, AMP => Urate (M00958)
